One subsystem of NL_bin_6_pep (JianfengLiu1/Biohydrogen_GEMs_iMeta), a genome-scale metabolic model of an organism or community that the file does not name: 4 reactions and 2 genes.
The model file names no subsystems; reactions are grouped by the subsystem or pathway that their identifiers have in BiGG, VMH, KEGG or MetaCyc, so a group may be only a fragment of its pathway.

- L-Glutamate + H2O + NAD+ ⇌ 2-Oxoglutarate + 2 H+ + NADH + Ammonia in the cytosol. Glutamate dehydrogenase (NAD) (EC 1.4.1.2, 1.4.1.3, 1.4.1.4), encoded by NL_bin_6_GM000108.
- CO2 + 5,10-Methylenetetrahydrofolate + NADH + Ammonium → Glycine + NAD+ + 5,6,7,8-Tetrahydrofolate in the cytosol. Glycine cleavage system, cytosol (EC 1.4.4.2, 1.8.1.4, 2.1.2.10), encoded by NL_bin_6_GM001189.
- 2 H+ [periplasm] + Nitrite [periplasm] + 3 Ubiquinol-8 [cytosol] → 2 H2O [periplasm] + Ammonium [periplasm] + 3 Ubiquinone-8 [cytosol]. Nitrite Reductase (Ubiquinole-8, periplasm), no gene assigned.
- 2 H+ [periplasm] + 3 Menaquinol 8 [cytosol] + Nitrite [periplasm] → 2 H2O [periplasm] + 3 Menaquinone 8 [cytosol] + Ammonium [periplasm]. Nitrite Reductase (Menaquinole-8, periplasm), no gene assigned.

Genes: NL_bin_6_GM000108, NL_bin_6_GM001189

Subsystem: Nitrogen metabolism